One subsystem of Mergem of Model Exported from COBRA Toolbox translated to bigg (mergem v1.1.0) (felipeg210303/Bacillus_GEMs_Paper), a genome-scale metabolic model of Bacillus subtilis subsp. subtilis str. 168: 6 reactions and 8 genes.
The model file names no subsystems; reactions are grouped by the subsystem or pathway that their identifiers have in BiGG, VMH, KEGG or MetaCyc, so a group may be only a fragment of its pathway.

reaction | equation | compartment | EC | gene rule | PMID
Alanine racemase (EC 5.1.1.1);Alanine racemase 2 (EC 5.1.1.1)(BSU17640) | L-Alanine|L-2-Aminopropionic acid|L-alpha-Alanine|L-alanine|ALA|l-alanine ⇌ D-Alanine|D-2-Aminopropionic acid|D-Ala|D-alanine|d-alanine | unknown or cytosol or extracellular | 5.1.1.1 | (alrA [BSU04640] and alrB [BSU17640]) or alrA [BSU04640] | -
D-alanine--D-alanine ligase (EC 6.3.2.4) | 2 D-Alanine|D-2-Aminopropionic acid|D-Ala|D-alanine|d-alanine + ATP|Adenosine 5'-triphosphate|atp → ADP|Adenosine 5'-diphosphate|adp + D-Alanyl-D-alanine|D-Ala-D-Ala|D-alanyl-D-alanine|d-alanyl-d-alanine + H+|h+ + Orthophosphate|Phosphate|Phosphoric acid|Orthophosphoric acid|phosphate|pi | unknown or cytosol or extracellular | - | ddlA [BSU04560] | -
L-asparaginase (EC 3.5.1.1) | L-Asparagine|2-Aminosuccinamic acid|L-asparagine|l-asparagine + H2O|Water|HO-|OH-|h2o → L-Aspartate|L-Aspartic acid|2-Aminosuccinic acid|L-aspartate|Aspartate|Aspartic acid|aspartate|l-aspartate + NH3|Ammonia|Ammonium|NH4+|NH4plus|nh4+ | unknown or cytosol or extracellular | 3.5.1.1, 3.5.1.38, 3.5.5.4 | ansA [BSU23580] or ansZ [BSU02690] | -
L-aspartate oxidase (EC 1.4.3.16) | L-Aspartate|L-Aspartic acid|2-Aminosuccinic acid|L-aspartate|Aspartate|Aspartic acid|aspartate|l-aspartate + H2O|Water|HO-|OH-|h2o + Oxygen|O2|o2|dioxygen → H2O2|Hydrogen peroxide|Oxydol|Hydrogenperoxide|h2o2 + NH3|Ammonia|Ammonium|NH4+|NH4plus|nh4+ + Oxaloacetate|Oxalacetic acid|Oxaloacetic acid|2-Oxobutanedioic acid|Oxosuccinic acid|keto-Oxaloacetate|oxaloacetate | unknown or cytosol or extracellular | 1.4.3.16, 1.4.3.2 | nadB [BSU27870] | -
Aspartate ammonia-lyase (EC 4.3.1.1) | L-Aspartate|L-Aspartic acid|2-Aminosuccinic acid|L-aspartate|Aspartate|Aspartic acid|aspartate|l-aspartate → Fumarate|Fumaric acid|trans-Butenedioic acid|fumarate + NH3|Ammonia|Ammonium|NH4+|NH4plus|nh4+ | unknown or cytosol or extracellular | 4.3.1.1 | ansB [BSU23570] | -
aspartateracemase | L-Aspartate|L-Aspartic acid|2-Aminosuccinic acid|L-aspartate|Aspartate|Aspartic acid|aspartate|l-aspartate → D-Aspartate|D-Aspartic acid | unknown or cytosol or extracellular | 5.1.1.13 | racX [BSU34430] | -

Genes: nadB, alrA, alrB, ansA, ansZ, ansB, racX, ddlA

Subsystem: Alanine and Aspartate Metabolism